Butanoate metabolism - Pseudomonas sp. Os17
KEGG pathway psos00650
Organism: Pseudomonas sp. Os17 (Prokaryotes > Bacteria > other Gammaproteobacteria > Pseudomonas)
Projected from a reference pathway through KEGG orthologs, so not all of it need apply to this organism.
Class: Metabolism > Carbohydrate metabolism

GABA (gamma-Aminobutyrate) shunt (module M00027, partly present):
(1) L-Glutamate => 4-Aminobutanoate. Reaction R00261. No gene is listed for this step.
(2) 4-Aminobutanoate <=> Succinate semialdehyde. 4-Aminobutanoate + 2-Oxoglutarate <=> Succinate semialdehyde + L-Glutamate (R01648, EC 2.6.1.19). Catalysed by 4-aminobutyrate aminotransferase / (S)-3-amino-2-methylpropionate transaminase / 5-aminovalerate transaminase: POS17_4860; 5-aminovalerate/4-aminobutyrate aminotransferase: POS17_0189.
(3) Succinate semialdehyde => Succinate. Succinate semialdehyde + NAD+ + H2O <=> Succinate + NADH + H+ (R00713, EC 1.2.1.16, 1.2.1.24). Catalysed by succinate-semialdehyde dehydrogenase / glutarate-semialdehyde dehydrogenase: POS17_0188, POS17_3722; succinate-semialdehyde dehydrogenase: yneI (POS17_3953). Alternatively: Succinate semialdehyde + NADP+ + H2O <=> Succinate + NADPH + H+ (R00714, EC 1.2.1.16, 1.2.1.79). Catalysed by succinate-semialdehyde dehydrogenase / glutarate-semialdehyde dehydrogenase: POS17_0188, POS17_3722; succinate-semialdehyde dehydrogenase: yneI.

Ketone body biosynthesis, acetyl-CoA => acetoacetate/3-hydroxybutyrate/acetone (module M00088, partly present):
(1) Acetyl-CoA <=> Acetoacetyl-CoA. 2 Acetyl-CoA <=> CoA + Acetoacetyl-CoA (R00238, EC 2.3.1.9). Catalysed by acetyl-CoA C-acetyltransferase: POS17_3610, POS17_3071, POS17_2305, POS17_2909, POS17_0697, POS17_3796, POS17_1845, POS17_5249.
(2) Acetoacetyl-CoA + Acetyl-CoA => (S)-3-Hydroxy-3-methylglutaryl-CoA. Reaction R01978. No gene is listed for this step.
(3) (S)-3-Hydroxy-3-methylglutaryl-CoA => Acetoacetate + Acetyl-CoA. (S)-3-Hydroxy-3-methylglutaryl-CoA <=> Acetyl-CoA + Acetoacetate (R01360, EC 4.1.3.4). Catalysed by hydroxymethylglutaryl-CoA lyase: POS17_4050.
(4) Acetoacetate <=> (R)-3-Hydroxybutanoate. (R)-3-Hydroxybutanoate + NAD+ <=> Acetoacetate + NADH + H+ (R01361, EC 1.1.1.30). Catalysed by 3-hydroxybutyrate dehydrogenase: bdhA (POS17_3742).
(5) From the product of step 3: Acetoacetate => Acetone. Reaction R01366. No gene is listed for this step.

Further reactions:
Acetoacetate <=> Acetoacetyl-CoA. Succinyl-CoA + Acetoacetate <=> Succinate + Acetoacetyl-CoA (R00410, EC 2.8.3.5). Catalysed by 3-oxoacid CoA-transferase subunit A: POS17_2307; 3-oxoacid CoA-transferase subunit B: POS17_2306.
Acetoacetate => Acetoacetyl-CoA. ATP + Acetoacetate + CoA <=> AMP + Diphosphate + Acetoacetyl-CoA (R01357, EC 6.2.1.16). Catalysed by acetoacetyl-CoA synthetase: acsA1 (POS17_3743).
Succinate <=> Fumarate. Quinone + Succinate <=> Hydroquinone + Fumarate (R02164, EC 1.3.5.1). Catalysed by succinate dehydrogenase flavoprotein subunit: sdhA (POS17_1737); succinate dehydrogenase iron-sulfur subunit: sdhB (POS17_1738); succinate dehydrogenase cytochrome b subunit: POS17_1735; succinate dehydrogenase membrane anchor subunit: POS17_1736.
(R)-Malate <=> Pyruvate. (R)-Malate + NAD+ <=> Pyruvate + CO2 + NADH + H+ (R00215, EC 1.1.1.83). Catalysed by tartrate dehydrogenase/decarboxylase / D-malate dehydrogenase: ttuC (POS17_3803).
Pyruvate => (S)-2-Acetolactate. (S)-2-Acetolactate + CO2 <=> 2 Pyruvate (R00226, EC 2.2.1.6). Catalysed by acetolactate synthase I/II/III large subunit: POS17_4789, POS17_5222, PFL_5018 (POS17_5000); acetolactate synthase I/III small subunit: ilvH (POS17_5221).
(R)-Acetoin <=> (R,R)-Butane-2,3-diol. (R,R)-Butane-2,3-diol + NAD+ <=> (R)-Acetoin + NADH + H+ (R02946, EC 1.1.1.4). Catalysed by (R,R)-butanediol dehydrogenase / meso-butanediol dehydrogenase / diacetyl reductase: POS17_2116, POS17_3346.
Diacetyl => (R)-Acetoin. (R)-Acetoin + NAD+ <=> Diacetyl + NADH + H+ (R02855, EC 1.1.1.303). Catalysed by (R,R)-butanediol dehydrogenase / meso-butanediol dehydrogenase / diacetyl reductase: POS17_2116, POS17_3346.
Butanal => Butanoyl-CoA. Butanal + CoA + NAD+ <=> Butanoyl-CoA + NADH + H+ (R01172, EC 1.2.1.10). Catalysed by acetaldehyde dehydrogenase: xylQ (POS17_2262).
Butanoyl-CoA => Crotonoyl-CoA. Butanoyl-CoA + FAD <=> FADH2 + Crotonoyl-CoA (R01175, EC 1.3.8.1). Catalysed by butyryl-CoA dehydrogenase: POS17_3070.
Crotonoyl-CoA => Butanoyl-CoA. Butanoyl-CoA + NAD+ <=> Crotonoyl-CoA + NADH + H+ (R01171, EC 1.3.1.44). Catalysed by enoyl-[acyl-carrier protein] reductase / trans-2-enoyl-CoA reductase (NAD+): POS17_2731.
Crotonoyl-CoA <=> (S)-3-Hydroxybutanoyl-CoA. (S)-3-Hydroxybutanoyl-CoA <=> Crotonoyl-CoA + H2O (R03026, EC 4.2.1.17). Catalysed by enoyl-CoA hydratase: POS17_3132, POS17_3069; 3-hydroxyacyl-CoA dehydrogenase / enoyl-CoA hydratase / 3-hydroxybutyryl-CoA epimerase: POS17_1846; 3-hydroxyacyl-CoA dehydrogenase / enoyl-CoA hydratase / 3-hydroxybutyryl-CoA epimerase / enoyl-CoA isomerase: fadB (POS17_1962).
(S)-3-Hydroxybutanoyl-CoA <=> Acetoacetyl-CoA. (S)-3-Hydroxybutanoyl-CoA + NAD+ <=> Acetoacetyl-CoA + NADH + H+ (R01975, EC 1.1.1.35). Catalysed by 3-hydroxyacyl-CoA dehydrogenase / enoyl-CoA hydratase / 3-hydroxybutyryl-CoA epimerase: POS17_1846; 3-hydroxyacyl-CoA dehydrogenase / enoyl-CoA hydratase / 3-hydroxybutyryl-CoA epimerase / enoyl-CoA isomerase: fadB.
(S)-3-Hydroxybutanoyl-CoA <=> Acetoacetyl-CoA. (S)-3-Hydroxybutanoyl-CoA + NADP+ <=> Acetoacetyl-CoA + NADPH + H+ (R01976, EC 1.1.1.157). Catalysed by 3-hydroxybutyryl-CoA dehydrogenase: POS17_2109, paaC (POS17_3134).
(S)-3-Hydroxybutanoyl-CoA <=> (R)-3-Hydroxybutanoyl-CoA (R03276, EC 5.1.2.3). Catalysed by 3-hydroxyacyl-CoA dehydrogenase / enoyl-CoA hydratase / 3-hydroxybutyryl-CoA epimerase: POS17_1846; 3-hydroxyacyl-CoA dehydrogenase / enoyl-CoA hydratase / 3-hydroxybutyryl-CoA epimerase / enoyl-CoA isomerase: fadB.
(R)-3-Hydroxybutanoyl-CoA <=> Crotonoyl-CoA. (R)-3-Hydroxybutanoyl-CoA <=> Crotonoyl-CoA + H2O (R03027, EC 4.2.1.55). Catalysed by 3-hydroxybutyryl-CoA dehydratase: POS17_4668.
(R)-3-Hydroxybutanoyl-CoA <=> Poly-beta-hydroxybutyrate. n (R)-3-Hydroxybutanoyl-CoA <=> Poly-beta-hydroxybutyrate + n CoA (R04254, EC 2.3.1.304). Catalysed by poly[(R)-3-hydroxyalkanoate] polymerase subunit PhaC: POS17_0423, phaA (POS17_0425).
2-Hydroxyglutarate <=> 2-Hydroxyglutaryl-CoA. Acetyl-CoA + 2-Hydroxyglutarate <=> Acetate + 2-Hydroxyglutaryl-CoA (R04000, EC 2.8.3.12). Catalysed by glutaconate CoA-transferase, subunit A: catI (POS17_1338); glutaconate CoA-transferase, subunit B: catJ (POS17_1339).
Succinyl-CoA <=> Succinate. Succinyl-CoA + Acetate <=> Acetyl-CoA + Succinate (R10343, EC 2.8.3.18). Catalysed by succinyl-CoA:acetate CoA-transferase: POS17_0119.
meso-2,3-Butanediol <=> (S)-Acetoin. meso-2,3-Butanediol + NAD+ <=> (S)-Acetoin + NADH + H+ (R10504, EC 1.1.1.-). Catalysed by (R,R)-butanediol dehydrogenase / meso-butanediol dehydrogenase / diacetyl reductase: POS17_2116, POS17_3346.
